Glycolysis / Gluconeogenesis - Lysinibacillus sp. Ag94
KEGG pathway lyq00010
Organism: Lysinibacillus sp. Ag94 (Prokaryotes > Bacteria > Bacilli > Lysinibacillus)
The steps and any description are KEGG's general ones. This genome's genes are matched to them by orthology.
Only part of this genome's gene assignments is listed here.
Class: Metabolism > Carbohydrate metabolism

Gluconeogenesis, oxaloacetate => fructose-6P (module M00003, complete in this genome):
1) Oxaloacetate => Phosphoenolpyruvate. ATP + Oxaloacetate <=> ADP + Phosphoenolpyruvate + CO2 (R00341, EC 4.1.1.49). Catalysed by phosphoenolpyruvate carboxykinase (ATP): pckA (MY533_17300).
2) Phosphoenolpyruvate <=> 2-Phospho-D-glycerate. 2-Phospho-D-glycerate <=> Phosphoenolpyruvate + H2O (R00658, EC 4.2.1.11). Catalysed by enolase 1/2/3: eno (MY533_18445).
3) 2-Phospho-D-glycerate <=> 3-Phospho-D-glycerate (R01518, EC 5.4.2.12). Catalysed by 2,3-bisphosphoglycerate-independent phosphoglycerate mutase: gpmI (MY533_18450).
4) 3-Phospho-D-glycerate <=> 3-Phospho-D-glyceroyl phosphate. Reaction R01512.
5) 3-Phospho-D-glyceroyl phosphate <=> D-Glyceraldehyde 3-phosphate. D-Glyceraldehyde 3-phosphate + Orthophosphate + NAD+ <=> 3-Phospho-D-glyceroyl phosphate + NADH + H+ (R01061, EC 1.2.1.12). Catalysed by glyceraldehyde 3-phosphate dehydrogenase (phosphorylating): gap (MY533_18465).
6) D-Glyceraldehyde 3-phosphate <=> Glycerone phosphate (R01015, EC 5.3.1.1). Catalysed by triosephosphate isomerase (TIM): tpiA (MY533_18455).
7) Glycerone phosphate + D-Glyceraldehyde 3-phosphate <=> D-Fructose 1,6-bisphosphate. Reaction R01068.
8) D-Fructose 1,6-bisphosphate => D-Fructose 6-phosphate. D-Fructose 1,6-bisphosphate + H2O <=> D-Fructose 6-phosphate + Orthophosphate (R00762, EC 3.1.3.11). Catalysed by fructose-1,6-bisphosphatase II: glpX (MY533_01900).

Glycolysis (Embden-Meyerhof pathway), glucose => pyruvate (module M00001, partly present):
1) alpha-D-Glucose => alpha-D-Glucose 6-phosphate. Reaction R01786 or R02189 or R09085.
2) alpha-D-Glucose 6-phosphate <=> D-Fructose 6-phosphate. Reaction R13199.
3) D-Fructose 6-phosphate => D-Fructose 1,6-bisphosphate. ATP + D-Fructose 6-phosphate <=> ADP + D-Fructose 1,6-bisphosphate (R00756, EC 2.7.1.11). Catalysed by 6-phosphofructokinase 1: pfkA (MY533_16850).
4) D-Fructose 1,6-bisphosphate <=> Glycerone phosphate + D-Glyceraldehyde 3-phosphate. Reaction R01068.
5) Glycerone phosphate <=> D-Glyceraldehyde 3-phosphate. Reaction R01015 (tpiA), as in step 6 of module M00003.
6) D-Glyceraldehyde 3-phosphate <=> 3-Phospho-D-glyceroyl phosphate. Reaction R01061 (gap), as in step 5 of module M00003.
7) 3-Phospho-D-glyceroyl phosphate <=> 3-Phospho-D-glycerate. Reaction R01512.
8) 3-Phospho-D-glycerate <=> 2-Phospho-D-glycerate. Reaction R01518 (gpmI), as in step 3 of module M00003.
9) 2-Phospho-D-glycerate <=> Phosphoenolpyruvate. Reaction R00658 (eno), as in step 2 of module M00003.
10) Phosphoenolpyruvate => Pyruvate. ATP + Pyruvate <=> ADP + Phosphoenolpyruvate (R00200, EC 2.7.1.40). Catalysed by pyruvate kinase: pyk (MY533_16845).

Further reactions:
  Pyruvate + Thiamin diphosphate => 2-(alpha-Hydroxyethyl)thiamine diphosphate. Pyruvate + Thiamin diphosphate <=> 2-(alpha-Hydroxyethyl)thiamine diphosphate + CO2 (R00014, EC 1.2.4.1). Catalysed by pyruvate dehydrogenase E1 component subunit alpha: pdhA (MY533_03560), pdhA (MY533_05945).
  2-(alpha-Hydroxyethyl)thiamine diphosphate + Enzyme N6-(lipoyl)lysine <=> [Dihydrolipoyllysine-residue acetyltransferase] S-acetyldihydrolipoyllysine + Thiamin diphosphate (R03270, EC 1.2.4.1). Catalysed by pyruvate dehydrogenase E1 component subunit alpha: pdhA.
  [Dihydrolipoyllysine-residue acetyltransferase] S-acetyldihydrolipoyllysine <=> Acetyl-CoA + Enzyme N6-(dihydrolipoyl)lysine. Acetyl-CoA + Enzyme N6-(dihydrolipoyl)lysine <=> CoA + [Dihydrolipoyllysine-residue acetyltransferase] S-acetyldihydrolipoyllysine (R02569, EC 2.3.1.12). Catalysed by pyruvate dehydrogenase E2 component (dihydrolipoyllysine-residue acetyltransferase): MY533_05955.
  Enzyme N6-(dihydrolipoyl)lysine <=> Enzyme N6-(lipoyl)lysine. Enzyme N6-(dihydrolipoyl)lysine + NAD+ <=> Enzyme N6-(lipoyl)lysine + NADH + H+ (R07618, EC 1.8.1.4). Catalysed by dihydrolipoyl dehydrogenase: lpdA (MY533_03145), lpdA (MY533_03575), lpdA (MY533_13460).
  Acetate => Acetyl-CoA. ATP + Acetate + CoA <=> AMP + Diphosphate + Acetyl-CoA (R00235, EC 6.2.1.1). Catalysed by acetyl-CoA synthetase: MY533_21110.
  Acetaldehyde <=> Acetate. Acetaldehyde + NAD+ + H2O <=> Acetate + NADH + H+ (R00710, EC 1.2.1.3). Catalysed by aldehyde dehydrogenase (NAD+): MY533_14965.
  D-Glucose 1-phosphate <=> alpha-D-Glucose 6-phosphate (R00959, EC 5.4.2.2). Catalysed by phosphoglucomutase: MY533_05015.

Modules complete in this genome:
  Glycolysis, core module involving three-carbon compounds (M00002)
  Gluconeogenesis, oxaloacetate => fructose-6P (M00003)
